Cardiolipin Biosynthesis CL(15:1(9Z)/15:1(11Z)/16:1(9Z)/20:1(11Z)) (PW012158)

Organism: Saccharomyces cerevisiae S288C
Source: YMDB

Reactions of these enzymes among the pathway's metabolites
1. PA(15:1(9Z)/15:1(11Z)) + Hydrogen Ion + Cytidine triphosphate => Pyrophosphate + CDP-DG(15:1(9Z)/15:1(11Z)); enzyme: Phosphatidate cytidylyltransferase (CDS1), Phosphatidate cytidylyltransferase, mitochondrial (TAM41)
2. CDP-DG(15:1(9Z)/15:1(11Z)) + Glycerol 3-phosphate => PGP(15:1(9Z)/15:1(11Z)) + Hydrogen Ion + Cytidine monophosphate; enzyme: CDP-diacylglycerol--glycerol-3-phosphate 3-phosphatidyltransferase (PGS1)
3. PGP(15:1(9Z)/15:1(11Z)) + Water => Phosphate + PG(15:1(9Z)/15:1(11Z)); enzyme: Phosphatidylglycerophosphatase GEP4, mitochondrial (GEP4)
4. PG(15:1(9Z)/15:1(11Z)) + CDP-DG(16:1(9Z)/20:1(11Z)) => Cytidine monophosphate + Hydrogen Ion + CL(15:1(9Z)/15:1(11Z)/16:1(9Z)/20:1(11Z)); enzyme: Cardiolipin synthase (CRD1)
5. CL(15:1(9Z)/15:1(11Z)/16:1(9Z)/20:1(11Z)) => 1-MLCL(0:0/16:0/16:0/16:0); enzyme: Cld1p (N1P9W4)
6. 2-MLCL(16:0/16:0/16:0/0:0) => CL(15:1(9Z)/15:1(11Z)/16:1(9Z)/20:1(11Z)); enzyme: Taz1p (N1NWI7)

Proteins
Probable 1-acyl-sn-glycerol-3-phosphate acyltransferase (SLC1, YDL052C, P33333); Glycerol-3-phosphate O-acyltransferase 1 (GPT1, YBL011W, P32784); Glycerol-3-phosphate O-acyltransferase 2 (GPT2, YKR067W, P36148); Lysophospholipid acyltransferase (ALE1, YOR175C, Q08548); CDP-diacylglycerol--glycerol-3-phosphate 3-phosphatidyltransferase (PGS1, YCL004W, P25578); Phosphatidate cytidylyltransferase (CDS1, YBR029C, P38221); Cardiolipin synthase (CRD1, YDL142C, Q07560); Lipase 5 (TGL5, YOR081C, Q12043); Lipase 4 (TGL4, YKR089C, P36165); Phosphatidylglycerophosphatase GEP4, mitochondrial (GEP4, YHR100C, P38812); Taz1p (N1NWI7); Cld1p (N1P9W4); Mitochondrial distribution and morphology protein 35 (MDM35, YKL053C-A, O60200); Mitochondrial distribution and morphology protein 10 (MDM10, YAL010C, P18409); Maintenance of mitochondrial morphology protein 1 (MMM1, YLL006W, P41800); Mitochondrial distribution and morphology protein 34 (MDM34, YGL219C, P53083); Phosphatidate cytidylyltransferase, mitochondrial (TAM41, YGR046W, P53230); Protein UPS1, mitochondrial (UPS1, YLR193C, Q05776); Lysophosphatidic acid:oleoyl-CoA acyltransferase 1 (LOA1, YPR139C, Q06508); Mitochondrial distribution and morphology protein 12 (MDM12, YOL009C, Q92328)

Metabolites
Coenzyme A; Glycerol 3-phosphate; Pyrophosphate; LPA(16:0/0:0); Cytidine triphosphate; Palmityl-CoA; Dihydroxyacetone phosphate; Cytidine monophosphate; NADPH; NADP; hexadec-2-enoyl-CoA; palmitoyl-CoA; hydron; water; phosphate; PA(16:0/16:1(9Z)); CL(15:1(9Z)/15:1(11Z)/16:1(9Z)/20:1(11Z)); 1-MLCL(0:0/16:0/16:0/16:0); 2-MLCL(16:0/16:0/16:0/0:0); CDP-DG(15:1(9Z)/15:1(11Z)); CDP-DG(16:1(9Z)/20:1(11Z)); PA(15:1(9Z)/15:1(11Z)); PGP(15:1(9Z)/15:1(11Z)); PG(15:1(9Z)/15:1(11Z)); Glycerone phosphate